One subsystem of AGORA 1.03 Citrobacter sp. 30_2, a genome-scale metabolic model of Citrobacter sp. 30_2: 33 reactions and 21 genes.

- Ethanolamine -> acetaldehyde + Ammonium in the cytosol. Ethanolamine ammonia-lyase (EC 4.3.1.7), encoded by 469595.3.peg.827 and 469595.3.peg.828.
- Acetyl-CoA + D-Glucosamine 1-phosphate -> N-Acetyl-D-glucosamine 1-phosphate + CoA + H+ in the cytosol. glucosamine-1-phosphate N-acetyltransferase (EC 2.3.1.157, 2.3.1.4), encoded by 469595.3.peg.3950.
- ATP + Ammonium + Undecaprenyl-diphospho-N-acetylmuramoyl-(N-acetylglucosamine)-L-alanyl-D-glutamyl-L-lysyl-D-alanyl-D-alanine -> ADP + H+ + phosphate + Undecaprenyl-diphospho-N-acetylmuramoyl-(N-acetylglucosamine)-L-alanyl-D-glutaminyl-L-lysyl-D-alanyl-D-alanine in the cytosol. glutamine synthetase (uaaAgld) (EC 6.3.1.2), encoded by 469595.3.peg.4500.
- Glycerol 3-phosphate + fa6coa,Iso-C16:0 CoA Isohexadecanoyl-CoA <-> 1-hexadecanoyl-sn-glycerol 3-phosphate + CoA in the cytosol. Hexadecanoyl(palmitoyl)-glycerol-3-phosphate O-acyltransferase, encoded by (469595.3.peg.1695 and 469595.3.peg.2862) or 469595.3.peg.4402.
- D-Glucosamine 1-phosphate <-> D-Glucosamine 6-phosphate in the cytosol. phosphoglucosamine mutase (EC 5.4.2.10), encoded by 469595.3.peg.2979.
- Glycerol 3-phosphate + Stearoyl-CoA (n-C18:0CoA) -> 1-octadecanoyl-sn-glycerol 3-phosphate + CoA in the cytosol. Stearoyl-glycerol-3-phosphate O-acyltransferase, encoded by (469595.3.peg.1695 and 469595.3.peg.2862) or 469595.3.peg.4402.
- Glycerol 3-phosphate + Tetradecanoyl-CoA (n-C14:0CoA) <-> 1-tetradecanoyl-sn-glycerol 3-phosphate + CoA in the cytosol. Tetradecanoyl-CoA(myristoyl)-glycerol-3-phosphate O-acyltransferase, encoded by (469595.3.peg.1695 and 469595.3.peg.2862) or 469595.3.peg.4402.
- Acetyl-CoA + dTDP-4-amino-4,6-dideoxy-D-galactose -> CoA + dTDP-4-acetamido-4,6-dideoxy-D-galactose + H+ in the cytosol. dTDP-4-amino-4,6-dideoxy-D-glucose acetyltransferase (EC 2.3.1.210), encoded by 469595.3.peg.4622.
- Myristoyllipoteichoic acid (n=24), linked, unsubstituted + 24 UDP-N-acetyl-alpha-D-glucosamine(2-) <-> 24 H+ + Myristoyllipoteichoic acid (n=24), linked, N-acetyl-D-glucosamine + 24 UDP in the cytosol. myristoyl-lipoteichoic acid synthesis (n=24), linked, N-acetylglucosamine substituted, encoded by 469595.3.peg.4618.
- Palmitoyllipoteichoic acid (n=24), linked, unsubstituted + 24 UDP-N-acetyl-alpha-D-glucosamine(2-) <-> 24 H+ + Palmitoyllipoteichoic acid (n=24), linked, N-acetyl-D-glucosamine + 24 UDP in the cytosol. palmitoyl-lipoteichoic acid synthesis (n=24), linked, N-acetylglucosamine substituted, encoded by 469595.3.peg.4618.
- Stearoyllipoteichoic acid (n=24), linked, unsubstituted + 24 UDP-N-acetyl-alpha-D-glucosamine(2-) <-> 24 H+ + Stearoyllipoteichoic acid (n=24), linked, N-acetyl-D-glucosamine + 24 UDP in the cytosol. stearoyl-lipoteichoic acid synthesis (n=24), linked, N-acetylglucosamine substituted, encoded by 469595.3.peg.4618.
- Anteisopentadecanoyllipoteichoic acid (n=24), linked, unsubstituted + 24 UDP-N-acetyl-alpha-D-glucosamine(2-) <-> Anteisopentadecanoyllipoteichoic acid (n=24), linked, N-acetyl-D-glucosamine + 24 H+ + 24 UDP in the cytosol. anteisopentadecanoyl-lipoteichoic acid synthesis (n=24), linked, N-acetylglucosamine substituted, encoded by 469595.3.peg.4618.
- Anteisoheptadecanoyllipoteichoic acid (n=24), linked, unsubstituted + 24 UDP-N-acetyl-alpha-D-glucosamine(2-) <-> Anteisoheptadecanoyllipoteichoic acid (n=24), linked, N-acetyl-D-glucosamine + 24 H+ + 24 UDP in the cytosol. anteisoheptadecanoyl-lipoteichoic acid synthesis (n=24), linked, N-acetylglucosamine substituted, encoded by 469595.3.peg.4618.
- Isotetradecanoyllipoteichoic acid (n=24), linked, unsubstituted + 24 UDP-N-acetyl-alpha-D-glucosamine(2-) <-> 24 H+ + Isotetradecanoyllipoteichoic acid (n=24), linked, N-acetyl-D-glucosamine + 24 UDP in the cytosol. isotetradecanoyl-lipoteichoic acid synthesis (n=24), linked, N-acetylglucosamine substituted, encoded by 469595.3.peg.4618.
- Isopentadecanoyllipoteichoic acid (n=24), linked, unsubstituted + 24 UDP-N-acetyl-alpha-D-glucosamine(2-) <-> 24 H+ + Isopentadecanoyllipoteichoic acid (n=24), linked, N-acetyl-D-glucosamine + 24 UDP in the cytosol. isopentadecanoyl-lipoteichoic acid synthesis (n=24), linked, N-acetylglucosamine substituted, encoded by 469595.3.peg.4618.
- Isohexadecanoyllipoteichoic acid (n=24), linked, unsubstituted + 24 UDP-N-acetyl-alpha-D-glucosamine(2-) <-> 24 H+ + Isohexadecanoyllipoteichoic acid (n=24), linked, N-acetyl-D-glucosamine + 24 UDP in the cytosol. isohexadecanoyl-lipoteichoic acid synthesis (n=24), linked, N-acetylglucosamine substituted, encoded by 469595.3.peg.4618.
- Isoheptadecanoyllipoteichoic acid (n=24), linked, unsubstituted + 24 UDP-N-acetyl-alpha-D-glucosamine(2-) <-> 24 H+ + Isoheptadecanoyllipoteichoic acid (n=24), linked, N-acetyl-D-glucosamine + 24 UDP in the cytosol. isoheptadecanoyl-lipoteichoic acid synthesis (n=24), linked, N-acetylglucosamine substituted, encoded by 469595.3.peg.4618.
- H+ + NADPH + UDP-N-acetyl-3-O-(1-carboxyvinyl)-D-glucosamine -> NADP+ + UDP-N-acetylmuramate in the cytosol. UDP-N-acetylenolpyruvoylglucosamine reductase (EC 1.3.1.98), encoded by 469595.3.peg.4711.
- L-alanine + ATP + UDP-N-acetylmuramate -> ADP + H+ + phosphate + UDP-N-acetylmuramoyl-L-alanine in the cytosol. UDP-N-acetylmuramoyl-L-alanine synthetase (EC 6.3.2.8), encoded by 469595.3.peg.3402.
- ATP + D-Glutamate + UDP-N-acetylmuramoyl-L-alanine -> ADP + H+ + phosphate + UDP-N-acetylmuramoyl-L-alanyl-D-glutamate in the cytosol. UDP-N-acetylmuramoyl-L-alanyl-D-glutamate synthetase (EC 6.3.2.9), encoded by 469595.3.peg.3399.
- meso-2,6-Diaminoheptanedioate + ATP + UDP-N-acetylmuramoyl-L-alanyl-D-glutamate -> ADP + H+ + phosphate + UDP-N-acetylmuramoyl-L-alanyl-D-gamma-glutamyl-meso-2,6-diaminopimelate in the cytosol. UDP-N-acetylmuramoyl-L-alanyl-D-glutamyl-meso-2,6-diaminopimelate synthetase (EC 6.3.2.13), encoded by 469595.3.peg.3396.
- D-Alanyl-D-alanine + ATP + UDP-N-acetylmuramoyl-L-alanyl-D-gamma-glutamyl-meso-2,6-diaminopimelate -> ADP + H+ + phosphate + UDP-N-acetylmuramoyl-L-alanyl-D-glutamyl-meso-2,6-diaminopimeloyl-D-alanyl-D-alanine in the cytosol. UDP-N-acetylmuramoyl-L-alanyl-D-glutamyl-meso-2,6-diaminopimeloyl-D-alanyl-D-alanine synthetase (EC 6.3.2.10), encoded by 469595.3.peg.3397.
- Undecaprenyl phosphate + UDP-N-acetylmuramoyl-L-alanyl-D-glutamyl-meso-2,6-diaminopimeloyl-D-alanyl-D-alanine -> Undecaprenyl-diphospho-N-acetylmuramoyl-L-alanyl-D-glutamyl-meso-2,6-diaminopimeloyl-D-alanyl-D-alanine + UMP in the cytosol. phospho-N-acetylmuramoyl-pentapeptide-transferase (meso-2,6-diaminopimelate) (EC 2.7.8.13), encoded by 469595.3.peg.3398.
- UDP-N-acetyl-alpha-D-glucosamine(2-) + Undecaprenyl-diphospho-N-acetylmuramoyl-L-alanyl-D-glutamyl-meso-2,6-diaminopimeloyl-D-alanyl-D-alanine -> H+ + Undecaprenyl-diphospho-N-acetylmuramoyl-(N-acetylglucosamine)-L-ala-D-glu-meso-2,6-diaminopimeloyl-D-ala-D-ala + UDP in the cytosol. UDP-N-acetylglucosamine-N-acetylmuramyl-(pentapeptide)pyrophosphoryl-undecaprenol N-acetylglucosamine transferase (EC 2.4.1.227), encoded by 469595.3.peg.3401.
- ATP + Ammonium + Undecaprenyl-diphospho-N-acetylmuramoyl-(N-acetylglucosamine)-L-ala-D-glu-meso-2,6-diaminopimeloyl-D-ala-D-ala -> ADP + H+ + phosphate + Undecaprenyl-diphospho-N-acetylmuramoyl-(N-acetylglucosamine)-L-alanyl-D-glutaminyl-meso-2,6-diaminopimeloyl-D-alanyl-D-alanine in the cytosol. glutamine synthetase (uaagmda) (EC 6.3.1.2), encoded by 469595.3.peg.4500.
- Peptidoglycan polymer (n-1 subunits) + H+ + Undecaprenyl-diphospho-N-acetylmuramoyl-(N-acetylglucosamine)-L-ala-D-glu-meso-2,6-diaminopimeloyl-D-ala-D-ala -> Peptidoglycan polymer (n subunits) + CO2 + Undecaprenyl diphosphate in the cytosol. Peptidoglycan subunit synthesis, encoded by 469595.3.peg.3464 or 469595.3.peg.3621.
- H2O + Undecaprenyl diphosphate -> H+ + phosphate + Undecaprenyl phosphate in the cytosol. undecaprenyl-diphosphatase, encoded by 469595.3.peg.2860.
- UDP-N-acetyl-alpha-D-glucosamine(2-) + Undecaprenyl phosphate -> UMP + Undecaprenyl diphospho N-acetyl-glucosamine in the cytosol. UDP-N-acetylglucosamine:undecaprenylphosphate N-acetylglucosamine -1-phosphate transferase, encoded by 469595.3.peg.4618.
- UDP-N-acetylmuramoyl-L-alanyl-gamma-D-glutamyl-L-lysyl-D-alanyl-D-alanine + Undecaprenyl phosphate -> Undecaprenyl-diphospho-N-acetylmuramoyl-L-alanyl-gamma-D-glutamyl-L-lysyl-D-alanyl-D-alanine + UMP in the cytosol. phospho-N-acetylmuramoyl-pentapeptide-transferase (gamma-glutamate) (EC 2.7.8.13), encoded by 469595.3.peg.3398.
- Undecaprenyl-diphospho-N-acetylmuramoyl-L-alanyl-gamma-D-glutamyl-L-lysyl-D-alanyl-D-alanine + UDP-N-acetyl-alpha-D-glucosamine(2-) -> H+ + Undecaprenyl-diphospho-N-acetylmuramoyl-(N-acetylglucosamine)-L-alanyl-gamma-D-glutamyl-L-lysyl-D-alanyl-D-alanine + UDP in the cytosol. UDP-N-acetylglucosamine-N-acetylmuramyl-(pentapeptide)pyrophosphoryl-undecaprenol N-acetylglucosamine transferase (EC 2.4.1.227), encoded by 469595.3.peg.3401.
- ATP + Ammonium + Undecaprenyl-diphospho-N-acetylmuramoyl-(N-acetylglucosamine)-L-alanyl-gamma-D-glutamyl-L-lysyl-D-alanyl-D-alanine -> ADP + H+ + phosphate + Undecaprenyl-diphospho-N-acetylmuramoyl-(N-acetylglucosamine)-L-alanyl-D-isoglutaminyl-L-lysyl-D-alanyl-D-alanine in the cytosol. glutamine synthetase (uaaGgla) (EC 6.3.1.2, 6.3.5.-), encoded by 469595.3.peg.4500.
- Farnesyl diphosphate + 8 Isopentenyl diphosphate -> 8 Diphosphate + Undecaprenyl diphosphate in the cytosol. Undecaprenyl diphosphate synthase (EC 2.5.1, 2.5.1.31, 2.5.1.), no gene assigned.
- 2-Octaprenyl-6-methoxy-1,4-benzoquinone + S-Adenosyl-L-methionine -> 2-Octaprenyl-3-methyl-6-methoxy-1,4-benzoquinone + S-Adenosyl-L-homocysteine + H+ in the cytosol. URFGTT (EC 2.1.1.163, 2.1.1.201), encoded by 469595.3.peg.4660.

Subsystem: Cell wall biosynthesis